One subsystem of iCW773 (kaistsystemsbiology/MEResource), a genome-scale metabolic model of an organism or community that the file does not name: 8 reactions and 7 genes.
The model file names no subsystems; reactions are grouped by the subsystem or pathway that their identifiers have in BiGG, VMH, KEGG or MetaCyc, so a group may be only a fragment of its pathway.

reaction | equation | compartment | EC | gene rule | PMID
Isocitrate lyase | Isocitrate → Glyoxylate + Succinate | cytoplasm | 4.1.3.1 | cg2560 [g2] | -
malate synthase | Acetyl-CoA + Glyoxylate + H2O → CoA + H+ + L-Malate | cytoplasm | 2.3.3.9 | cg2559 [g3] | -
malic enzyme (NADP) | L-Malate + NADP+ → CO2 + NADPH + Pyruvate | cytoplasm | 1.1.1.40 | cg3335 [g322] | -
malic enzyme (NAD) | L-Malate + NAD+ → CO2 + NADH + Pyruvate | cytoplasm | 1.1.1.38, 1.1.1.39 | cg0287 [g586] or cg3335 [g322] | -
inorganic diphosphatase | H2O + Diphosphate → H+ + 2 Phosphate | cytoplasm | 3.6.1.1 | cg2988 [g407] | -
inorganic triphosphatase | H2O + Inorganic triphosphate → H+ + Phosphate + Diphosphate | cytoplasm | 3.6.1.25 | cg2988 [g407] | -
phosphoenolpyruvate carboxykinase | ATP + Oxaloacetate → ADP + CO2 + Phosphoenolpyruvate | cytoplasm | 4.1.1.49 | cg3170 [g385] | -
phosphoenolpyruvate carboxylase | CO2 + H2O + Phosphoenolpyruvate → H+ + Oxaloacetate + Phosphate | cytoplasm | 4.1.1.31 | cg1787 [g408] | -

Genes: cg2560, cg2559, cg3335, cg3170, cg2988, cg1787, cg0287

Subsystem: Anaplerotic Reactions